Cell wall biosynthesis in Weissella confusa
Subsystem of Weissella_confusa_MAG_01_testmultiplegenomes (TheMEMOLab/SalmonMicrobialGenomeAtlas_SMGA), a genome-scale metabolic model of Weissella confusa. It holds 41 reactions and 26 genes.

reaction | equation | compartment | EC | gene rule | PMID
N-Acetyl-D-glucosamine(anhydrous)N-Acetylmuramyl-tripeptide amidase | N-Acetyl-D-glucosamine(anhydrous)N-Acetylmuramyl-tripeptide + H2O => L-alanine-D-glutamate-meso-2,6-diaminoheptanedioate + N-Acetyl-D-glucosamine(anhydrous)N-Acetylmuramic acid | cytosol | - | Weissella_confusa_MAG_01__testmultiplegenomes.RAST.CDS.1030 or Weissella_confusa_MAG_01__testmultiplegenomes.RAST.CDS.158 | -
anhydrous-N-Acetylmuramyl-tripeptide amidase | 1,6-anhydrous-N-Acetylmuramyl-tripeptide + H2O => L-alanine-D-glutamate-meso-2,6-diaminoheptanedioate + 1,6-anhydrous-N-Acetylmuramate | cytosol | - | Weissella_confusa_MAG_01__testmultiplegenomes.RAST.CDS.158 or Weissella_confusa_MAG_01__testmultiplegenomes.RAST.CDS.1030 | -
anhydrous-N-Acetylmuramyl-tetrapeptide amidase | 1,6-anhydrous-N-Acetylmuramyl-tetrapeptide + H2O => L-alanine-D-glutamate-meso-2,6-diaminoheptanedioate-D-alanine + 1,6-anhydrous-N-Acetylmuramate | cytosol | - | Weissella_confusa_MAG_01__testmultiplegenomes.RAST.CDS.158 or Weissella_confusa_MAG_01__testmultiplegenomes.RAST.CDS.1030 | -
glucosamine-1-phosphate N-acetyltransferase | Acetyl-CoA + D-Glucosamine 1-phosphate => N-Acetyl-D-glucosamine 1-phosphate + CoA + H+ | cytosol | 2.3.1.157, 2.3.1.4 | Weissella_confusa_MAG_01__testmultiplegenomes.RAST.CDS.710 and Weissella_confusa_MAG_01__testmultiplegenomes.RAST.CDS.710 | -
glutamine synthetase (uaaAgld) | ATP + Ammonium + Undecaprenyl-diphospho-N-acetylmuramoyl-(N-acetylglucosamine)-L-alanyl-D-glutamyl-L-lysyl-D-alanyl-D-alanine => ADP + H+ + phosphate + Undecaprenyl-diphospho-N-acetylmuramoyl-(N-acetylglucosamine)-L-alanyl-D-glutaminyl-L-lysyl-D-alanyl-D-alanine | cytosol | 6.3.1.2 | Weissella_confusa_MAG_01__testmultiplegenomes.RAST.CDS.379 or Weissella_confusa_MAG_01__testmultiplegenomes.RAST.CDS.593 | -
murein D,D-carboxypeptidase (murein5px4p) (periplasm) | H2O + two disacharide linked murein units, pentapeptide crosslinked tetrapeptide (A2pm->D-ala) (middle of chain) <=> D-alanine + two disacharide linked murein units, tetrapeptide corsslinked tetrapeptide (A2pm->D-ala) (middle of chain) | cytosol | - | Weissella_confusa_MAG_01__testmultiplegenomes.RAST.CDS.483 or Weissella_confusa_MAG_01__testmultiplegenomes.RAST.CDS.508 or Weissella_confusa_MAG_01__testmultiplegenomes.RAST.CDS.733 | -
D-alanine-polyphosphoribitol ligase | 45 D-alanine + 45 ATP + Prenol-45n teichoic acid => 45 AMP + 45 H2O + 45 Diphosphate + Prenol-45n teichoic acid-alanine substituted | cytosol | - | (Weissella_confusa_MAG_01__testmultiplegenomes.RAST.CDS.295 or Weissella_confusa_MAG_01__testmultiplegenomes.RAST.CDS.516) and Weissella_confusa_MAG_01__testmultiplegenomes.RAST.CDS.519 and Weissella_confusa_MAG_01__testmultiplegenomes.RAST.CDS.517 | -
murein D,D-carboxypeptidase (murein5p4p) (periplasm) | H2O + two linked disacharide pentapeptide and tetrapeptide murein units (uncrosslinked, middle of chain) <=> D-alanine + two linked disacharide tetrapeptide murein units (uncrosslinked, middle of chain) | cytosol | - | Weissella_confusa_MAG_01__testmultiplegenomes.RAST.CDS.733 or Weissella_confusa_MAG_01__testmultiplegenomes.RAST.CDS.508 or Weissella_confusa_MAG_01__testmultiplegenomes.RAST.CDS.483 | -
Myristoyl-lipoteichoic acid synthesis n=24 unlinked D-alanine substituted | 24 D-alanine + 24 ATP + Myristoyllipoteichoic acid (n=24), linked, unsubstituted => 24 AMP + 24 H2O + Myristoyllipoteichoic acid (n=24), linked, D-alanine substituted + 24 Diphosphate | cytosol | - | Weissella_confusa_MAG_01__testmultiplegenomes.RAST.CDS.519 | -
Palmitoyl-lipoteichoic acid synthesis n=24 unlinked D-alanine substituted | 24 D-alanine + 24 ATP + Palmitoyllipoteichoic acid (n=24), linked, unsubstituted => 24 AMP + 24 H2O + Palmitoyllipoteichoic acid (n=24), linked, D-alanine substituted + 24 Diphosphate | cytosol | - | Weissella_confusa_MAG_01__testmultiplegenomes.RAST.CDS.519 | -
Stearoyl-lipoteichoic acid synthesis n=24 unlinked D-alanine substituted | 24 D-alanine + 24 ATP + Stearoyllipoteichoic acid (n=24), linked, unsubstituted => 24 AMP + 24 H2O + 24 Diphosphate + Stearoyllipoteichoic acid (n=24), linked, D-alanine substituted | cytosol | - | Weissella_confusa_MAG_01__testmultiplegenomes.RAST.CDS.519 | -
Anteisopentadecanoyl-lipoteichoic acid synthesis n=24 unlinked D-alanine substituted | Anteisopentadecanoyllipoteichoic acid (n=24), linked, unsubstituted + 24 D-alanine + 24 ATP => Anteisopentadecanoyllipoteichoic acid (n=24), linked, D-alanine substituted + 24 AMP + 24 H2O + 24 Diphosphate | cytosol | - | Weissella_confusa_MAG_01__testmultiplegenomes.RAST.CDS.519 | -
Anteisoheptadecanoyl-lipoteichoic acid synthesis n=24 unlinked D-alanine substituted | Anteisoheptadecanoyllipoteichoic acid (n=24), linked, unsubstituted + 24 D-alanine + 24 ATP => Anteisoheptadecanoyllipoteichoic acid (n=24), linked, D-alanine substituted + 24 AMP + 24 H2O + 24 Diphosphate | cytosol | - | Weissella_confusa_MAG_01__testmultiplegenomes.RAST.CDS.519 | -
Isotetradecanoyl-lipoteichoic acid synthesis n=24 unlinked D-alanine substituted | 24 D-alanine + 24 ATP + Isotetradecanoyllipoteichoic acid (n=24), linked, unsubstituted => 24 AMP + 24 H2O + Isotetradecanoyllipoteichoic acid (n=24), linked, D-alanine substituted + 24 Diphosphate | cytosol | - | Weissella_confusa_MAG_01__testmultiplegenomes.RAST.CDS.519 | -
Isopentadecanoyl-lipoteichoic acid synthesis n=24 unlinked D-alanine substituted | 24 D-alanine + 24 ATP + Isopentadecanoyllipoteichoic acid (n=24), linked, unsubstituted => 24 AMP + 24 H2O + Isopentadecanoyllipoteichoic acid (n=24), linked, D-alanine substituted + 24 Diphosphate | cytosol | - | Weissella_confusa_MAG_01__testmultiplegenomes.RAST.CDS.519 | -
Isohexadecanoyl-lipoteichoic acid synthesis n=24 unlinked D-alanine substituted | 24 D-alanine + 24 ATP + Isohexadecanoyllipoteichoic acid (n=24), linked, unsubstituted => 24 AMP + 24 H2O + Isohexadecanoyllipoteichoic acid (n=24), linked, D-alanine substituted + 24 Diphosphate | cytosol | - | Weissella_confusa_MAG_01__testmultiplegenomes.RAST.CDS.519 | -
Isoheptadecanoyl-lipoteichoic acid synthesis n=24 unlinked D-alanine substituted | 24 D-alanine + 24 ATP + Isoheptadecanoyllipoteichoic acid (n=24), linked, unsubstituted => 24 AMP + 24 H2O + Isoheptadecanoyllipoteichoic acid (n=24), linked, D-alanine substituted + 24 Diphosphate | cytosol | - | Weissella_confusa_MAG_01__testmultiplegenomes.RAST.CDS.519 | -
murein D,D-endopeptidase (murein4px4px4p) (periplasm) | H2O + three disacharide linked murein units (tetrapeptide crosslinked tetrapeptide (A2pm->D-ala) & tetrapeptide corsslinked tetrapepti... <Preview truncated at 128 characters> <=> three disacharide linked murein units (tetrapeptide crosslinked tetrapeptide (A2pm->D-ala), one uncrosslinked tetrapaptide) (mid... <Preview truncated at 128 characters> | cytosol | - | Weissella_confusa_MAG_01__testmultiplegenomes.RAST.CDS.508 or Weissella_confusa_MAG_01__testmultiplegenomes.RAST.CDS.483 or Weissella_confusa_MAG_01__testmultiplegenomes.RAST.CDS.733 | -
phosphoglucosamine mutase | D-Glucosamine 1-phosphate <=> D-Glucosamine 6-phosphate | cytosol | 5.4.2.10 | Weissella_confusa_MAG_01__testmultiplegenomes.RAST.CDS.501 | -
Polyglycerol-phosphate alpha-glucosyltransferase | Prenol-45n teichoic acid + 45 UDPglucose <=> 45 H+ + Prenol-45n teichoic acid-glucose substituted + 45 UDP | cytosol | - | Weissella_confusa_MAG_01__testmultiplegenomes.RAST.CDS.1053 or Weissella_confusa_MAG_01__testmultiplegenomes.RAST.CDS.788 or Weissella_confusa_MAG_01__testmultiplegenomes.RAST.CDS.1182 | -
DTDP-4-Dehydrorhamnose 3, 5-Epimerase | dTDP-4-dehydro-6-deoxy-alpha-D-glucose(2-) => dTDP-4-dehydro-6-deoxy-L-mannose(2-) | cytosol | 5.1.3.13 | - | -
Myristoyl-lipoteichoic acid synthesis n=24 linked glucose substituted | Myristoyllipoteichoic acid (n=24), linked, unsubstituted + 24 UDPglucose <=> 24 H+ + Myristoyllipoteichoic acid (n=24), linked, glucose substituted + 24 UDP | cytosol | - | Weissella_confusa_MAG_01__testmultiplegenomes.RAST.CDS.788 or Weissella_confusa_MAG_01__testmultiplegenomes.RAST.CDS.1182 or Weissella_confusa_MAG_01__testmultiplegenomes.RAST.CDS.1053 | -
Palmitoyl-lipoteichoic acid synthesis n=24 linked glucose substituted | Palmitoyllipoteichoic acid (n=24), linked, unsubstituted + 24 UDPglucose <=> 24 H+ + Palmitoyllipoteichoic acid (n=24), linked, glucose substituted + 24 UDP | cytosol | - | Weissella_confusa_MAG_01__testmultiplegenomes.RAST.CDS.1053 or Weissella_confusa_MAG_01__testmultiplegenomes.RAST.CDS.788 or Weissella_confusa_MAG_01__testmultiplegenomes.RAST.CDS.1182 | -
Stearoyl-lipoteichoic acsd synthesis n=24 linked glucose substituted | Stearoyllipoteichoic acid (n=24), linked, unsubstituted + 24 UDPglucose <=> 24 H+ + Stearoyllipoteichoic acid (n=24), linked, glucose substituted + 24 UDP | cytosol | - | Weissella_confusa_MAG_01__testmultiplegenomes.RAST.CDS.788 or Weissella_confusa_MAG_01__testmultiplegenomes.RAST.CDS.1182 or Weissella_confusa_MAG_01__testmultiplegenomes.RAST.CDS.1053 | -
Isotetradecanoyl-lipoteichoic acid synthesis n=24 linked glucose substituted | Isotetradecanoyllipoteichoic acid (n=24), linked, unsubstituted + 24 UDPglucose <=> 24 H+ + Isotetradecanoyllipoteichoic acid (n=24), linked, glucose substituted + 24 UDP | cytosol | - | Weissella_confusa_MAG_01__testmultiplegenomes.RAST.CDS.1182 or Weissella_confusa_MAG_01__testmultiplegenomes.RAST.CDS.788 or Weissella_confusa_MAG_01__testmultiplegenomes.RAST.CDS.1053 | -
Isohexadecanoyl-lipoteichoic acid synthesis n=24 linked glucose substituted | Isohexadecanoyllipoteichoic acid (n=24), linked, unsubstituted + 24 UDPglucose <=> 24 H+ + Isohexadecanoyllipoteichoic acid (n=24), linked, glucose substituted + 24 UDP | cytosol | - | Weissella_confusa_MAG_01__testmultiplegenomes.RAST.CDS.1182 or Weissella_confusa_MAG_01__testmultiplegenomes.RAST.CDS.788 or Weissella_confusa_MAG_01__testmultiplegenomes.RAST.CDS.1053 | -
UDP-N-acetylmuramoyl-L-alanyl-D-glutamyl-L-lysine:alanyl-D-alanine | D-Alanyl-D-alanine + ATP + UDP-N-acetylmuramoyl-L-alanyl-gamma-D-glutamyl-L-lysine <=> ADP + H+ + phosphate + UDP-N-acetylmuramoyl-L-alanyl-gamma-D-glutamyl-L-lysyl-D-alanyl-D-alanine | cytosol | - | Weissella_confusa_MAG_01__testmultiplegenomes.RAST.CDS.477 | -
phospho-N-acetylmuramoyl-pentapeptide-transferase (gamma-glutamate) | UDP-N-acetylmuramoyl-L-alanyl-gamma-D-glutamyl-L-lysyl-D-alanyl-D-alanine + Undecaprenyl phosphate => Undecaprenyl-diphospho-N-acetylmuramoyl-L-alanyl-gamma-D-glutamyl-L-lysyl-D-alanyl-D-alanine + UMP | cytosol | 2.7.8.13 | Weissella_confusa_MAG_01__testmultiplegenomes.RAST.CDS.1283 or Weissella_confusa_MAG_01__testmultiplegenomes.RAST.CDS.229 | -
UDP-N-acetylglucosamine-N-acetylmuramyl-(pentapeptide)pyrophosphoryl-undecaprenol N-acetylglucosamine transferase | Undecaprenyl-diphospho-N-acetylmuramoyl-L-alanyl-gamma-D-glutamyl-L-lysyl-D-alanyl-D-alanine + UDP-N-acetyl-alpha-D-glucosamine(2-) => H+ + Undecaprenyl-diphospho-N-acetylmuramoyl-(N-acetylglucosamine)-L-alanyl-gamma-D-glutamyl-L-lysyl-D-alanyl-D-alanine + UDP | cytosol | 2.4.1.227 | Weissella_confusa_MAG_01__testmultiplegenomes.RAST.CDS.270 | -
glutamine synthetase (uaaGgla) | ATP + Ammonium + Undecaprenyl-diphospho-N-acetylmuramoyl-(N-acetylglucosamine)-L-alanyl-gamma-D-glutamyl-L-lysyl-D-alanyl-D-alanine => ADP + H+ + phosphate + Undecaprenyl-diphospho-N-acetylmuramoyl-(N-acetylglucosamine)-L-alanyl-D-isoglutaminyl-L-lysyl-D-alanyl-D-alanine | cytosol | 6.3.1.2, 6.3.5.- | Weissella_confusa_MAG_01__testmultiplegenomes.RAST.CDS.379 or Weissella_confusa_MAG_01__testmultiplegenomes.RAST.CDS.593 | -
UDP-N-acetylenolpyruvoylglucosamine reductase | H+ + NADPH + UDP-N-acetyl-3-O-(1-carboxyvinyl)-D-glucosamine => NADP+ + UDP-N-acetylmuramate | cytosol | 1.3.1.98 | - | -
UDP-N-acetylmuramoyl-L-alanine synthetase | L-alanine + ATP + UDP-N-acetylmuramate => ADP + H+ + phosphate + UDP-N-acetylmuramoyl-L-alanine | cytosol | 6.3.2.8 | - | -
UDP-N-acetylmuramoyl-L-alanyl-D-glutamate synthetase | ATP + D-Glutamate + UDP-N-acetylmuramoyl-L-alanine => ADP + H+ + phosphate + UDP-N-acetylmuramoyl-L-alanyl-D-glutamate | cytosol | 6.3.2.9 | Weissella_confusa_MAG_01__testmultiplegenomes.RAST.CDS.1282 | -
UDP-N-acetylmuramoyl-L-alanyl-D-glutamyl-meso-2,6-diaminopimelate synthetase | meso-2,6-Diaminoheptanedioate + ATP + UDP-N-acetylmuramoyl-L-alanyl-D-glutamate => ADP + H+ + phosphate + UDP-N-acetylmuramoyl-L-alanyl-D-gamma-glutamyl-meso-2,6-diaminopimelate | cytosol | 6.3.2.13 | - | -
UDP-N-acetylmuramoyl-L-alanyl-D-glutamyl-meso-2,6-diaminopimeloyl-D-alanyl-D-alanine synthetase | D-Alanyl-D-alanine + ATP + UDP-N-acetylmuramoyl-L-alanyl-D-gamma-glutamyl-meso-2,6-diaminopimelate => ADP + H+ + phosphate + UDP-N-acetylmuramoyl-L-alanyl-D-glutamyl-meso-2,6-diaminopimeloyl-D-alanyl-D-alanine | cytosol | 6.3.2.10 | Weissella_confusa_MAG_01__testmultiplegenomes.RAST.CDS.477 | -
phospho-N-acetylmuramoyl-pentapeptide-transferase (meso-2,6-diaminopimelate) | Undecaprenyl phosphate + UDP-N-acetylmuramoyl-L-alanyl-D-glutamyl-meso-2,6-diaminopimeloyl-D-alanyl-D-alanine => Undecaprenyl-diphospho-N-acetylmuramoyl-L-alanyl-D-glutamyl-meso-2,6-diaminopimeloyl-D-alanyl-D-alanine + UMP | cytosol | 2.7.8.13 | Weissella_confusa_MAG_01__testmultiplegenomes.RAST.CDS.1283 or Weissella_confusa_MAG_01__testmultiplegenomes.RAST.CDS.229 | -
UDP-N-acetylglucosamine-N-acetylmuramyl-(pentapeptide)pyrophosphoryl-undecaprenol N-acetylglucosamine transferase | UDP-N-acetyl-alpha-D-glucosamine(2-) + Undecaprenyl-diphospho-N-acetylmuramoyl-L-alanyl-D-glutamyl-meso-2,6-diaminopimeloyl-D-alanyl-D-alanine => H+ + Undecaprenyl-diphospho-N-acetylmuramoyl-(N-acetylglucosamine)-L-ala-D-glu-meso-2,6-diaminopimeloyl-D-ala-D-ala + UDP | cytosol | 2.4.1.227 | Weissella_confusa_MAG_01__testmultiplegenomes.RAST.CDS.270 | -
glutamine synthetase (uaagmda) | ATP + Ammonium + Undecaprenyl-diphospho-N-acetylmuramoyl-(N-acetylglucosamine)-L-ala-D-glu-meso-2,6-diaminopimeloyl-D-ala-D-ala => ADP + H+ + phosphate + Undecaprenyl-diphospho-N-acetylmuramoyl-(N-acetylglucosamine)-L-alanyl-D-glutaminyl-meso-2,6-diaminopimeloyl-D-alanyl-D-alanine | cytosol | 6.3.1.2 | Weissella_confusa_MAG_01__testmultiplegenomes.RAST.CDS.379 or Weissella_confusa_MAG_01__testmultiplegenomes.RAST.CDS.593 | -
Peptidoglycan subunit synthesis | Peptidoglycan polymer (n-1 subunits) + H+ + Undecaprenyl-diphospho-N-acetylmuramoyl-(N-acetylglucosamine)-L-ala-D-glu-meso-2,6-diaminopimeloyl-D-ala-D-ala => Peptidoglycan polymer (n subunits) + CO2 + Undecaprenyl diphosphate | cytosol | - | Weissella_confusa_MAG_01__testmultiplegenomes.RAST.CDS.60 or Weissella_confusa_MAG_01__testmultiplegenomes.RAST.CDS.276 or Weissella_confusa_MAG_01__testmultiplegenomes.RAST.CDS.585 | -
undecaprenyl-diphosphatase | H2O + Undecaprenyl diphosphate => H+ + phosphate + Undecaprenyl phosphate | cytosol | - | Weissella_confusa_MAG_01__testmultiplegenomes.RAST.CDS.563 | -
URFGTT | 2-Octaprenyl-6-methoxy-1,4-benzoquinone + S-Adenosyl-L-methionine => 2-Octaprenyl-3-methyl-6-methoxy-1,4-benzoquinone + S-Adenosyl-L-homocysteine + H+ | cytosol | 2.1.1.163, 2.1.1.201 | Weissella_confusa_MAG_01__testmultiplegenomes.RAST.CDS.1226 | -

Genes: Weissella_confusa_MAG_01__testmultiplegenomes.RAST.CDS.1030, Weissella_confusa_MAG_01__testmultiplegenomes.RAST.CDS.158, Weissella_confusa_MAG_01__testmultiplegenomes.RAST.CDS.295, Weissella_confusa_MAG_01__testmultiplegenomes.RAST.CDS.516, Weissella_confusa_MAG_01__testmultiplegenomes.RAST.CDS.519, Weissella_confusa_MAG_01__testmultiplegenomes.RAST.CDS.517, Weissella_confusa_MAG_01__testmultiplegenomes.RAST.CDS.710, Weissella_confusa_MAG_01__testmultiplegenomes.RAST.CDS.379, Weissella_confusa_MAG_01__testmultiplegenomes.RAST.CDS.593, Weissella_confusa_MAG_01__testmultiplegenomes.RAST.CDS.483, Weissella_confusa_MAG_01__testmultiplegenomes.RAST.CDS.508, Weissella_confusa_MAG_01__testmultiplegenomes.RAST.CDS.733, Weissella_confusa_MAG_01__testmultiplegenomes.RAST.CDS.1283, Weissella_confusa_MAG_01__testmultiplegenomes.RAST.CDS.229, Weissella_confusa_MAG_01__testmultiplegenomes.RAST.CDS.60, Weissella_confusa_MAG_01__testmultiplegenomes.RAST.CDS.276, Weissella_confusa_MAG_01__testmultiplegenomes.RAST.CDS.585, Weissella_confusa_MAG_01__testmultiplegenomes.RAST.CDS.501, Weissella_confusa_MAG_01__testmultiplegenomes.RAST.CDS.1053, Weissella_confusa_MAG_01__testmultiplegenomes.RAST.CDS.788, Weissella_confusa_MAG_01__testmultiplegenomes.RAST.CDS.1182, Weissella_confusa_MAG_01__testmultiplegenomes.RAST.CDS.477, Weissella_confusa_MAG_01__testmultiplegenomes.RAST.CDS.270, Weissella_confusa_MAG_01__testmultiplegenomes.RAST.CDS.1282, Weissella_confusa_MAG_01__testmultiplegenomes.RAST.CDS.563, Weissella_confusa_MAG_01__testmultiplegenomes.RAST.CDS.1226